Biosynthesis of secondary metabolites - Oscillibacter valericigenes (part 2 of 2)
KEGG pathway ova01110
Organism: Oscillibacter valericigenes (Prokaryotes > Bacteria > Clostridia > Oscillibacter)
Derived from the reference map by orthology, which does not show that the pathway is active here.

[Further reactions]
* Acetyl-CoA <=> Malonyl-CoA. ATP + Acetyl-CoA + HCO3- <=> ADP + Orthophosphate + Malonyl-CoA (R00742, EC 6.4.1.2). Catalysed by acetyl-CoA carboxylase, biotin carboxylase subunit: accC (OBV_37400); acetyl-CoA carboxylase carboxyl transferase subunit alpha: accA (OBV_37380); acetyl-CoA carboxylase carboxyl transferase subunit beta: accD (OBV_37390); acetyl-CoA carboxylase biotin carboxyl carrier protein: accB (OBV_37410).
* Malonyl-CoA <=> Dodecanoyl-[acyl-carrier protein]. Malonyl-CoA + Acetyl-CoA <=> Dodecanoyl-[acyl-carrier protein] (R11671). Catalysed by 3-oxoacyl-[acyl-carrier protein] reductase: fabG (OBV_34500), fabG (OBV_37340), fabG (OBV_38060), fabG (OBV_40660); [acyl-carrier-protein] S-malonyltransferase: fabD.
* L-Aspartate <=> Oxaloacetate. L-Aspartate + 2-Oxoglutarate <=> Oxaloacetate + L-Glutamate (R00355, EC 2.6.1.1). Catalysed by aspartate aminotransferase: OBV_25710; aspartate aminotransferase: OBV_28150.
* Pyruvate <=> Phosphoenolpyruvate. ATP + Pyruvate <=> ADP + Phosphoenolpyruvate (R00200, EC 2.7.1.40). Catalysed by pyruvate kinase: pyk (OBV_27990).
* Pyruvate <=> Acetyl-CoA. Pyruvate + CoA + NAD+ <=> Acetyl-CoA + CO2 + NADH + H+ (R00209, EC 1.2.1.104). Catalysed by dihydrolipoyl dehydrogenase: acoL, lpd; pyruvate dehydrogenase E2 component (dihydrolipoyllysine-residue acetyltransferase): acoC (OBV_21370), pdhC (OBV_26970).
* Pyruvate <=> Acetyl-CoA. 2 Reduced ferredoxin + Acetyl-CoA + CO2 + 2 H+ <=> 2 Oxidized ferredoxin + Pyruvate + CoA (R01196, EC 1.2.7.1, 1.2.7.11). Catalysed by pyruvate ferredoxin oxidoreductase alpha subunit: porA (OBV_04870), porA (OBV_13490); pyruvate ferredoxin oxidoreductase beta subunit: porB (OBV_04880), porB (OBV_13500); pyruvate ferredoxin oxidoreductase delta subunit: porD (OBV_04860), porD (OBV_13480); pyruvate ferredoxin oxidoreductase gamma subunit: porC (OBV_04850), porC (OBV_13470); 2-oxoglutarate/2-oxoacid ferredoxin oxidoreductase subunit alpha: vorA (OBV_38010); 2-oxoglutarate/2-oxoacid ferredoxin oxidoreductase subunit beta: vorB (OBV_38020); pyruvate-ferredoxin/flavodoxin oxidoreductase: OBV_01090, OBV_03740, OBV_28860, OBV_35340, OBV_45490.
* 4-Coumarate <=> 4-Hydroxystyrene. 4-Coumarate <=> 4-Hydroxystyrene + CO2 (R02952, EC 4.1.1.102). Catalysed by flavin prenyltransferase: OBV_23080.
* L-Tyrosine <=> 3-(4-Hydroxyphenyl)pyruvate. L-Tyrosine + 2-Oxoglutarate <=> 3-(4-Hydroxyphenyl)pyruvate + L-Glutamate (R00734, EC 2.6.1.1, 2.6.1.9). Catalysed by aspartate aminotransferase: OBV_25710; histidinol-phosphate aminotransferase: hisC; aspartate aminotransferase: OBV_28150.
* Dimethylallyl diphosphate <=> tRNA containing 6-isopentenyladenosine. Dimethylallyl diphosphate + tRNA adenine <=> Diphosphate + tRNA containing 6-isopentenyladenosine (R01122, EC 2.5.1.75). Catalysed by tRNA dimethylallyltransferase: miaA (OBV_45910).
* Dimethylallyl diphosphate <=> 1-Hydroxy-2-methyl-2-butenyl 4-diphosphate. Dimethylallyl diphosphate + 2 Oxidized ferredoxin + H2O <=> 1-Hydroxy-2-methyl-2-butenyl 4-diphosphate + 2 Reduced ferredoxin + 2 H+ (R08210, EC 1.17.7.4). Catalysed by 4-hydroxy-3-methylbut-2-en-1-yl diphosphate reductase: ispH_rpsA.
* 2-Oxoglutarate <=> Succinyl-CoA. 2 Reduced ferredoxin + Succinyl-CoA + CO2 + 2 H+ <=> 2 Oxidized ferredoxin + 2-Oxoglutarate + CoA (R01197, EC 1.2.7.11, 1.2.7.3). Catalysed by 2-oxoglutarate/2-oxoacid ferredoxin oxidoreductase subunit alpha: vorA; 2-oxoglutarate/2-oxoacid ferredoxin oxidoreductase subunit beta: vorB; 2-oxoglutarate ferredoxin oxidoreductase subunit delta: vorD (OBV_38000); 2-oxoglutarate ferredoxin oxidoreductase subunit gamma: vorC (OBV_38030).
* 2-Oxoglutarate <=> Succinyl-CoA. 2-Oxoglutarate + CoA + NAD+ <=> Succinyl-CoA + CO2 + NADH + H+ (R08549, EC 1.2.1.105). Catalysed by dihydrolipoyl dehydrogenase: acoL, lpd.
* L-Glutamate <=> 2-Oxoglutarate. 2 L-Glutamate + NADP+ <=> L-Glutamine + 2-Oxoglutarate + NADPH + H+ (R00114, EC 1.4.1.13). Catalysed by glutamate synthase (NADPH) large chain: gltB (OBV_07580); glutamate synthase (NADPH) small chain: gltD (OBV_07570), OBV_29400.
* L-Glutamate <=> L-Glutamyl 5-phosphate. ATP + L-Glutamate <=> ADP + L-Glutamyl 5-phosphate (R00239, EC 2.7.2.11). Catalysed by glutamate 5-kinase: proB (OBV_29900).
* L-Glutamate <=> N-Acetyl-L-glutamate. Acetyl-CoA + L-Glutamate <=> CoA + N-Acetyl-L-glutamate (R00259, EC 2.3.1.1). Catalysed by glutamate N-acetyltransferase / amino-acid N-acetyltransferase: argJ (OBV_33210), argJ (OBV_37590).
* N-Acetyl-L-glutamate <=> N-Acetyl-L-glutamate 5-phosphate. ATP + N-Acetyl-L-glutamate <=> ADP + N-Acetyl-L-glutamate 5-phosphate (R02649, EC 2.7.2.8). Catalysed by acetylglutamate kinase: argB (OBV_33200), argB (OBV_37570).
* 3-Phospho-D-glycerate <=> 3-Phospho-D-glyceroyl phosphate. ATP + 3-Phospho-D-glycerate <=> ADP + 3-Phospho-D-glyceroyl phosphate (R01512, EC 2.7.2.3). Catalysed by phosphoglycerate kinase: pgk (OBV_02990).
* 3-Phospho-D-glycerate <=> 3-Phosphonooxypyruvate. 3-Phospho-D-glycerate + NAD+ <=> 3-Phosphonooxypyruvate + NADH + H+ (R01513, EC 1.1.1.95). Catalysed by D-3-phosphoglycerate dehydrogenase / 2-oxoglutarate reductase: gyaR (OBV_03800), OBV_10850, OBV_11560, OBV_24290, OBV_26760, OBV_40110, OBV_45110.
* L-Serine <=> Pyruvate. L-Serine <=> Pyruvate + Ammonia (R00220, EC 4.3.1.17, 4.3.1.19). Catalysed by L-serine dehydratase: sdhB (OBV_20380), sdhA (OBV_20390), OBV_37200; threonine dehydratase: OBV_00890, OBV_04820, OBV_40170.
* O-Phospho-L-serine <=> 3-Phosphonooxypyruvate. O-Phospho-L-serine + 2-Oxoglutarate <=> 3-Phosphonooxypyruvate + L-Glutamate (R04173, EC 2.6.1.52). Catalysed by phosphoserine aminotransferase: serC (OBV_26750).
* L-Cystathionine <=> L-Homocysteine. L-Cystathionine + H2O <=> L-Homocysteine + Ammonia + Pyruvate (R01286, EC 4.4.1.13). Catalysed by cysteine-S-conjugate beta-lyase: OBV_33490, OBV_33520, OBV_37430.
* 2-(2'-Methylthio)ethylmalic acid <=> 3-(2'-Methylthio)ethylmalic acid (R08620, EC 4.2.1.170). Catalysed by 3-isopropylmalate/(R)-2-methylmalate dehydratase large subunit: leuC.
* 2-Oxo-5-methylthiopentanoic acid <=> Homomethionine. 2-Oxo-5-methylthiopentanoic acid + L-Amino acid <=> Homomethionine + 2-Oxo acid (R08622, EC 2.6.1.-). Catalysed by branched-chain amino acid aminotransferase: ilvE.
* L-Homocysteine <=> L-Methionine. S-Methyl-L-methionine + L-Homocysteine <=> 2 L-Methionine (R11063, EC 2.1.1.10). Catalysed by homocysteine S-methyltransferase: mmuM (OBV_42150).
* D-Glycerate <=> 2-Phospho-D-glycerate. D-Glycerate + ATP <=> 2-Phospho-D-glycerate + ADP (R08572, EC 2.7.1.165). Catalysed by glycerate 2-kinase: OBV_37480.
* 2-Phospho-D-glycerate <=> 3-Phospho-D-glycerate (R01518, EC 5.4.2.11, 5.4.2.12). Catalysed by 2,3-bisphosphoglycerate-dependent phosphoglycerate mutase: gpmA (OBV_14940); 2,3-bisphosphoglycerate-independent phosphoglycerate mutase: gpmI (OBV_03020).
* Ammonia <=> Carbamoyl phosphate. ATP + Ammonia + HCO3- <=> ADP + Carbamoyl phosphate + H2O (R00150, EC 2.7.2.2). Catalysed by carbamate kinase: arcC (OBV_28330).
* Ammonia <=> L-Glutamine. L-Glutamine + H2O <=> L-Glutamate + Ammonia (R00256, EC 3.5.1.2, 6.3.5.5). Catalysed by glutaminase: glsA (OBV_38990); carbamoyl-phosphate synthase large subunit: OBV_45790; carbamoyl-phosphate synthase small subunit: carA.
* L-Proline <=> (S)-1-Pyrroline-5-carboxylate. L-Proline + NAD+ <=> (S)-1-Pyrroline-5-carboxylate + NADH + H+ (R01248, EC 1.5.1.2). Catalysed by pyrroline-5-carboxylate reductase: proC (OBV_29920), proC (OBV_41030).
* L-Proline <=> (S)-1-Pyrroline-5-carboxylate. L-Proline + NADP+ <=> (S)-1-Pyrroline-5-carboxylate + NADPH + H+ (R01251, EC 1.5.1.2). Catalysed by pyrroline-5-carboxylate reductase: proC.
* ATP + Glycerol <=> ADP + sn-Glycerol 3-phosphate (R00847, EC 2.7.1.30). Catalysed by glycerol kinase: glpK (OBV_06970), glpK (OBV_06980), glpK (OBV_13930).
* ADP <=> ATP. ATP + H2O <=> ADP + Orthophosphate (R00086, EC 3.6.1.15). Catalysed by nucleoside-triphosphatase: OBV_18660.
* Phosphatidate <=> CDP-diacylglycerol. CTP + Phosphatidate <=> Diphosphate + CDP-diacylglycerol (R01799, EC 2.7.7.41). Catalysed by phosphatidate cytidylyltransferase: cdsA (OBV_19410).
* Phosphatidate <=> 1-Acyl-sn-glycerol 3-phosphate. Phosphatidate + CoA <=> 1-Acyl-sn-glycerol 3-phosphate + Acyl-CoA (R02241, EC 2.3.1.51). Catalysed by 1-acyl-sn-glycerol-3-phosphate acyltransferase: plsC (OBV_23440).
* L-Glutamate 5-semialdehyde <=> L-Glutamyl 5-phosphate. L-Glutamate 5-semialdehyde + Orthophosphate + NADP+ <=> L-Glutamyl 5-phosphate + NADPH + H+ (R03313, EC 1.2.1.41). Catalysed by glutamate-5-semialdehyde dehydrogenase: proA (OBV_29910).
* N-Acetyl-L-glutamate 5-semialdehyde <=> N-Acetyl-L-glutamate 5-phosphate. N-Acetyl-L-glutamate 5-semialdehyde + Orthophosphate + NADP+ <=> N-Acetyl-L-glutamate 5-phosphate + NADPH + H+ (R03443, EC 1.2.1.38). Catalysed by N-acetyl-gamma-glutamyl-phosphate reductase: argC (OBV_33220), argC (OBV_37600).
* S-Adenosylmethioninamine + Putrescine <=> Spermidine. S-Adenosylmethioninamine + Putrescine <=> 5'-Methylthioadenosine + Spermidine (R01920, EC 2.5.1.16). Catalysed by spermidine synthase: speE (OBV_12660).
* sn-Glycerol 3-phosphate <=> Glycerone phosphate. sn-Glycerol 3-phosphate + NAD+ <=> Glycerone phosphate + NADH + H+ (R00842, EC 1.1.1.94). Catalysed by glycerol-3-phosphate dehydrogenase (NAD(P)+): gpsA (OBV_20760).
* sn-Glycerol 3-phosphate <=> Glycerone phosphate. sn-Glycerol 3-phosphate + NADP+ <=> Glycerone phosphate + NADPH + H+ (R00844, EC 1.1.1.94). Catalysed by glycerol-3-phosphate dehydrogenase (NAD(P)+): gpsA.
* sn-Glycerol 3-phosphate <=> 1-Acyl-sn-glycerol 3-phosphate. Acyl phosphate + sn-Glycerol 3-phosphate <=> 1-Acyl-sn-glycerol 3-phosphate + Orthophosphate (R12241, EC 2.3.1.275). Catalysed by acyl phosphate:glycerol-3-phosphate acyltransferase: OBV_20750.
* D-Ribulose 5-phosphate <=> D-Xylulose 5-phosphate (R01529, EC 5.1.3.1). Catalysed by ribulose-phosphate 3-epimerase: rpe (OBV_06340).
* D-Fructose 6-phosphate <=> D-Fructose 1,6-bisphosphate. ATP + D-Fructose 6-phosphate <=> ADP + D-Fructose 1,6-bisphosphate (R00756, EC 2.7.1.11). Catalysed by ATP-dependent phosphofructokinase / diphosphate-dependent phosphofructokinase: pfk (OBV_22980).
* D-Fructose 1,6-bisphosphate <=> Glycerone phosphate + D-Glyceraldehyde 3-phosphate (R01068, EC 4.1.2.13). Catalysed by fructose-bisphosphate aldolase, class II: fba (OBV_22970).
* D-Glyceraldehyde 3-phosphate <=> Glycerone phosphate (R01015, EC 5.3.1.1). Catalysed by triosephosphate isomerase (TIM): tpiA (OBV_03000).
* D-Glyceraldehyde 3-phosphate <=> 3-Phospho-D-glyceroyl phosphate. D-Glyceraldehyde 3-phosphate + Orthophosphate + NAD+ <=> 3-Phospho-D-glyceroyl phosphate + NADH + H+ (R01061, EC 1.2.1.12). Catalysed by glyceraldehyde 3-phosphate dehydrogenase (phosphorylating): gap (OBV_02440), gap (OBV_37300).
* D-Glyceraldehyde 3-phosphate + D-Fructose 6-phosphate <=> D-Erythrose 4-phosphate + D-Xylulose 5-phosphate. D-Fructose 6-phosphate + D-Glyceraldehyde 3-phosphate <=> D-Erythrose 4-phosphate + D-Xylulose 5-phosphate (R01067, EC 2.2.1.1). Catalysed by transketolase: OBV_37250, OBV_37260.
* D-Glyceraldehyde 3-phosphate + Sedoheptulose 7-phosphate <=> D-Xylulose 5-phosphate + D-Ribose 5-phosphate. Sedoheptulose 7-phosphate + D-Glyceraldehyde 3-phosphate <=> D-Ribose 5-phosphate + D-Xylulose 5-phosphate (R01641, EC 2.2.1.1). Catalysed by transketolase: OBV_37250, OBV_37260.
* D-Ribose 5-phosphate <=> 5-Phospho-alpha-D-ribose 1-diphosphate. ATP + D-Ribose 5-phosphate <=> AMP + 5-Phospho-alpha-D-ribose 1-diphosphate (R01049, EC 2.7.6.1). Catalysed by ribose-phosphate pyrophosphokinase: prs (OBV_02960).
* D-Ribose 5-phosphate <=> D-Ribulose 5-phosphate (R01056, EC 5.3.1.6). Catalysed by ribose 5-phosphate isomerase B: rpiB (OBV_00750).
* D-Fructose 6-phosphate <=> D-Fructose 1,6-bisphosphate. Diphosphate + D-Fructose 6-phosphate <=> Orthophosphate + D-Fructose 1,6-bisphosphate (R00764, EC 2.7.1.90). Catalysed by ATP-dependent phosphofructokinase / diphosphate-dependent phosphofructokinase: pfk.
* L-2-Aminoadipate <=> 2-Oxoadipate. L-2-Aminoadipate + 2-Oxoglutarate <=> 2-Oxoadipate + L-Glutamate (R01939, EC 2.6.1.39). Catalysed by 2-aminoadipate transaminase: OBV_01490.
* 2-Oxoadipate <=> Glutaryl-CoA. 2-Oxoadipate + CoA + NAD+ <=> Glutaryl-CoA + CO2 + NADH + H+ (R01933, EC 1.2.1.-). Catalysed by dihydrolipoyl dehydrogenase: acoL, lpd.
* Indole <=> L-Tryptophan. L-Serine + Indole <=> L-Tryptophan + H2O (R00674, EC 4.2.1.20). Catalysed by tryptophan synthase alpha chain: trpA; tryptophan synthase beta chain: trpB.
* S-Adenosyl-L-methionine <=> S-Adenosylmethioninamine. S-Adenosyl-L-methionine + H+ <=> S-Adenosylmethioninamine + CO2 (R00178, EC 4.1.1.50). Catalysed by S-adenosylmethionine decarboxylase: speD (OBV_12640).
* 2,3,4,5-Tetrahydrodipicolinate <=> N-Acetyl-L-2-amino-6-oxopimelate. 2,3,4,5-Tetrahydrodipicolinate + Acetyl-CoA + H2O <=> N-Acetyl-L-2-amino-6-oxopimelate + CoA (R04364, EC 2.3.1.89). Catalysed by tetrahydrodipicolinate N-acetyltransferase: OBV_05250.
* L-Arginine <=> L-Citrulline. L-Arginine + H2O <=> L-Citrulline + Ammonia (R00552, EC 3.5.3.6). Catalysed by arginine deiminase: arcA (OBV_40230).
* L-Arginine <=> Agmatine. L-Arginine <=> Agmatine + CO2 (R00566, EC 4.1.1.19). Catalysed by arginine decarboxylase: speA (OBV_12650).
* Agmatine <=> Putrescine. Agmatine + H2O <=> Putrescine + Urea (R01157, EC 3.5.3.11). Catalysed by agmatinase: sepB (OBV_12340), sepB (OBV_12670).
* Agmatine <=> N1-[(S)-3-amino-3-carboxypropyl]agmatine. N1-[(S)-3-amino-3-carboxypropyl]agmatine + NADP+ + H2O <=> Agmatine + L-Aspartate 4-semialdehyde + NADPH + H+ (R13291, EC 1.5.1.55). Catalysed by carboxyaminopropylagmatine dehydrogenase: OBV_12680.
* N1-[(S)-3-amino-3-carboxypropyl]agmatine <=> N1-(3-Aminopropyl)agmatine. N1-[(S)-3-amino-3-carboxypropyl]agmatine <=> N1-(3-Aminopropyl)agmatine + CO2 (R13284, EC 4.1.1.127). Catalysed by carboxyaminopropylagmatine decarboxylase: OBV_12690.
* Prephenate <=> 3-(4-Hydroxyphenyl)pyruvate. Prephenate + NAD+ <=> 3-(4-Hydroxyphenyl)pyruvate + CO2 + NADH + H+ (R01728, EC 1.3.1.12). Catalysed by prephenate dehydrogenase: OBV_37820.
* Isocitrate <=> Oxalosuccinate. Isocitrate + NADP+ <=> Oxalosuccinate + NADPH + H+ (R01899, EC 1.1.1.42). Catalysed by isocitrate dehydrogenase: icd (OBV_33750).
* Oxalosuccinate <=> 2-Oxoglutarate. Oxalosuccinate <=> 2-Oxoglutarate + CO2 (R00268, EC 1.1.1.42). Catalysed by isocitrate dehydrogenase: icd.
* (S)-Malate <=> Fumarate. (S)-Malate <=> Fumarate + H2O (R01082, EC 4.2.1.2). Catalysed by fumarate hydratase, class II: fumC (OBV_37230).
* D-Glucose 1-phosphate <=> alpha-D-Glucose 6-phosphate (R00959, EC 5.4.2.2). Catalysed by phosphoglucomutase: pgm (OBV_18450).
* alpha-D-Glucose 6-phosphate <=> beta-D-Glucose 6-phosphate (R02739, EC 5.3.1.9). Catalysed by glucose-6-phosphate isomerase: pgi (OBV_02810).
* alpha-D-Glucose 6-phosphate <=> beta-D-Fructose 6-phosphate (R02740, EC 5.3.1.9). Catalysed by glucose-6-phosphate isomerase: pgi.
* alpha-D-Glucose 6-phosphate <=> D-Fructose 6-phosphate (R13199, EC 5.3.1.9). Catalysed by glucose-6-phosphate isomerase: pgi.
* D-Glucose 1-phosphate <=> D-Glucose 6-phosphate (R08639, EC 5.4.2.2). Catalysed by phosphoglucomutase: pgm.
* D-Glucose 6-phosphate <=> D-Glucose. ATP + D-Glucose <=> ADP + D-Glucose 6-phosphate (R00299, EC 2.7.1.2). Catalysed by glucokinase: glk (OBV_20790).
* D-Glucose 6-phosphate <=> D-Fructose 6-phosphate (R00771, EC 5.3.1.9). Catalysed by glucose-6-phosphate isomerase: pgi.
* Starch <=> D-Glucose 1-phosphate. Starch + Orthophosphate <=> Amylose + D-Glucose 1-phosphate (R02111, EC 2.4.1.1). Catalysed by glycogen phosphorylase: glgP (OBV_36000); 4-alpha-glucanotransferase: malQ (OBV_37540).
* L-Homoserine <=> O-Succinyl-L-homoserine. Succinyl-CoA + L-Homoserine <=> CoA + O-Succinyl-L-homoserine (R01777, EC 2.3.1.46). Catalysed by homoserine O-succinyltransferase/O-acetyltransferase: OBV_20870.
* L-Threonine <=> Glycine. L-Threonine <=> Glycine + Acetaldehyde (R00751, EC 4.1.2.48). Catalysed by threonine aldolase: OBV_24540.
* L-Threonine <=> 2-Oxobutanoate. L-Threonine <=> 2-Oxobutanoate + Ammonia (R00996, EC 4.3.1.19). Catalysed by threonine dehydratase: OBV_00890, OBV_04820, OBV_40170.
* Aminofructose 6-phosphate <=> Iminoerythrose 4-phosphate. Aminofructose 6-phosphate + D-Ribose 5-phosphate <=> Iminoerythrose 4-phosphate + Sedoheptulose 7-phosphate (R06590, EC 2.2.1.1). Catalysed by transketolase: OBV_37250, OBV_37260.
* AMP <=> ADP. ATP + AMP <=> 2 ADP (R00127, EC 2.7.4.3). Catalysed by adenylate kinase: adk (OBV_09930).
* IMP <=> 1-(5'-Phosphoribosyl)-5-formamido-4-imidazolecarboxamide. IMP + H2O <=> 1-(5'-Phosphoribosyl)-5-formamido-4-imidazolecarboxamide (R01127, EC 3.5.4.10). Catalysed by phosphoribosylaminoimidazolecarboxamide formyltransferase / IMP cyclohydrolase: OBV_06500; IMP cyclohydrolase: OBV_10430.
* IMP <=> Xanthosine 5'-phosphate. IMP + NAD+ + H2O <=> Xanthosine 5'-phosphate + NADH + H+ (R01130, EC 1.1.1.205). Catalysed by IMP dehydrogenase: guaB (OBV_06470).
* Xanthosine 5'-phosphate <=> Xanthine. Xanthosine 5'-phosphate + Diphosphate <=> Xanthine + 5-Phospho-alpha-D-ribose 1-diphosphate (R02142, EC 2.4.2.22, 2.4.2.8). Catalysed by hypoxanthine phosphoribosyltransferase: hpt (OBV_36940); xanthine phosphoribosyltransferase: xpt (OBV_04500).
* Xanthosine 5'-phosphate <=> Xanthosine. Xanthosine 5'-phosphate + H2O <=> Xanthosine + Orthophosphate (R02719, EC 3.1.3.5). Catalysed by 5'-nucleotidase: nagD (OBV_04120); 5'-nucleotidase / UDP-sugar diphosphatase: OBV_26790.
* Xanthosine <=> Xanthine. Xanthosine + Orthophosphate <=> Xanthine + alpha-D-Ribose 1-phosphate (R02297, EC 2.4.2.1). Catalysed by purine-nucleoside phosphorylase: deoD (OBV_35900), deoD (OBV_37640).
* L-Asparagine <=> L-Aspartate. ATP + L-Aspartate + Ammonia <=> AMP + Diphosphate + L-Asparagine (R00483, EC 6.3.1.1). Catalysed by aspartate--ammonia ligase: asnA (OBV_22420).
* L-Asparagine <=> L-Aspartate. L-Asparagine + H2O <=> L-Aspartate + Ammonia (R00485, EC 3.5.1.1). Catalysed by L-asparaginase: OBV_13220.
* L-Asparagine <=> L-Aspartate. ATP + L-Aspartate + L-Glutamine + H2O <=> AMP + Diphosphate + L-Asparagine + L-Glutamate (R00578, EC 6.3.5.4). Catalysed by asparagine synthase (glutamine-hydrolysing): asnO (OBV_06080), asnB (OBV_37750).
* N-Acetylornithine <=> L-Ornithine. N-Acetylornithine + H2O <=> Acetate + L-Ornithine (R00669, EC 3.5.1.16). Catalysed by acetylornithine deacetylase: argE (OBV_11650).
* (S)-Lactate <=> Pyruvate. (S)-Lactate + NAD+ <=> Pyruvate + NADH + H+ (R00703, EC 1.1.1.27). Catalysed by L-lactate dehydrogenase: ldh (OBV_33670).
* Ethanol <=> Acetaldehyde. Ethanol + NAD+ <=> Acetaldehyde + NADH + H+ (R00754, EC 1.1.1.1). Catalysed by acetaldehyde dehydrogenase / alcohol dehydrogenase: adhE (OBV_16540).
* 5-Phosphoribosylamine <=> 5-Phospho-alpha-D-ribose 1-diphosphate. 5-Phosphoribosylamine + Diphosphate + L-Glutamate <=> L-Glutamine + 5-Phospho-alpha-D-ribose 1-diphosphate + H2O (R01072, EC 2.4.2.14). Catalysed by amidophosphoribosyltransferase: purF (OBV_06530).
* L-Leucine <=> 4-Methyl-2-oxopentanoate. L-Leucine + 2-Oxoglutarate <=> 4-Methyl-2-oxopentanoate + L-Glutamate (R01090, EC 2.6.1.42). Catalysed by branched-chain amino acid aminotransferase: ilvE.
* Butanoyl-CoA <=> Crotonoyl-CoA. Butanoyl-CoA + FAD <=> FADH2 + Crotonoyl-CoA (R01175, EC 1.3.8.1). Catalysed by butyryl-CoA dehydrogenase: acdA (OBV_03770), acdA (OBV_16240).
* alpha-D-Glucose <=> beta-D-Glucose (R01602, EC 5.1.3.3). Catalysed by aldose 1-epimerase: galM (OBV_11070).
* beta-D-Glucose <=> beta-D-Glucose 6-phosphate. ATP + beta-D-Glucose <=> ADP + beta-D-Glucose 6-phosphate (R01600, EC 2.7.1.2). Catalysed by glucokinase: glk.
* alpha-D-Glucose <=> alpha-D-Glucose 6-phosphate. ATP + alpha-D-Glucose <=> ADP + alpha-D-Glucose 6-phosphate (R01786, EC 2.7.1.2). Catalysed by glucokinase: glk.
* N-Acetylornithine <=> N-Acetyl-L-glutamate 5-semialdehyde. N-Acetylornithine + 2-Oxoglutarate <=> N-Acetyl-L-glutamate 5-semialdehyde + L-Glutamate (R02283, EC 2.6.1.11). Catalysed by acetylornithine/N-succinyldiaminopimelate aminotransferase: argD (OBV_33190), argD (OBV_37560).
* (R,R)-Butane-2,3-diol <=> (R)-Acetoin. (R,R)-Butane-2,3-diol + NAD+ <=> (R)-Acetoin + NADH + H+ (R02946, EC 1.1.1.4). Catalysed by (R,R)-butanediol dehydrogenase / meso-butanediol dehydrogenase / diacetyl reductase: OBV_11550.
* (S)-3-Hydroxybutanoyl-CoA <=> Crotonoyl-CoA. (S)-3-Hydroxybutanoyl-CoA <=> Crotonoyl-CoA + H2O (R03026, EC 4.2.1.150). Catalysed by short-chain-enoyl-CoA hydratase: crt (OBV_16220), OBV_24180, crt (OBV_28850), crt (OBV_40720).
* (S)-2-Methylbutanoyl-CoA <=> 2-Methylbut-2-enoyl-CoA. (S)-2-Methylbutanoyl-CoA + Acceptor <=> 2-Methylbut-2-enoyl-CoA + Reduced acceptor (R03172, EC 1.3.8.1). Catalysed by butyryl-CoA dehydrogenase: acdA.
* 5-Phosphoribosylamine <=> 5'-Phosphoribosylglycinamide. ATP + 5-Phosphoribosylamine + Glycine <=> ADP + Orthophosphate + 5'-Phosphoribosylglycinamide (R04144, EC 6.3.4.13). Catalysed by phosphoribosylamine---glycine ligase: purD (OBV_06490).
* 5'-Phosphoribosylglycinamide <=> 5'-Phosphoribosyl-N-formylglycinamide. 10-Formyltetrahydrofolate + 5'-Phosphoribosylglycinamide <=> Tetrahydrofolate + 5'-Phosphoribosyl-N-formylglycinamide (R04325, EC 2.1.2.2). Catalysed by phosphoribosylglycinamide formyltransferase 1: purN (OBV_06510).
* 5'-Phosphoribosyl-N-formylglycinamide <=> 2-(Formamido)-N1-(5'-phosphoribosyl)acetamidine. ATP + 5'-Phosphoribosyl-N-formylglycinamide + L-Glutamine + H2O <=> ADP + Orthophosphate + 2-(Formamido)-N1-(5'-phosphoribosyl)acetamidine + L-Glutamate (R04463, EC 6.3.5.3). Catalysed by phosphoribosylformylglycinamidine synthase: OBV_06480.
* 2-(Formamido)-N1-(5'-phosphoribosyl)acetamidine <=> Aminoimidazole ribotide. ATP + 2-(Formamido)-N1-(5'-phosphoribosyl)acetamidine <=> ADP + Orthophosphate + Aminoimidazole ribotide (R04208, EC 6.3.3.1). Catalysed by phosphoribosylformylglycinamidine cyclo-ligase: purM (OBV_06520).
* 5-Carboxyamino-1-(5-phospho-D-ribosyl)imidazole <=> 1-(5-Phospho-D-ribosyl)-5-amino-4-imidazolecarboxylate (R07405, EC 5.4.99.18). Catalysed by 5-(carboxyamino)imidazole ribonucleotide mutase: OBV_06550.
* 1-(5-Phospho-D-ribosyl)-5-amino-4-imidazolecarboxylate <=> 1-(5'-Phosphoribosyl)-5-amino-4-(N-succinocarboxamide)-imidazole. ATP + 1-(5-Phospho-D-ribosyl)-5-amino-4-imidazolecarboxylate + L-Aspartate <=> ADP + Orthophosphate + 1-(5'-Phosphoribosyl)-5-amino-4-(N-succinocarboxamide)-imidazole (R04591, EC 6.3.2.6). Catalysed by phosphoribosylaminoimidazole-succinocarboxamide synthase: purC (OBV_06540).
* 1-(5'-Phosphoribosyl)-5-amino-4-(N-succinocarboxamide)-imidazole <=> 1-(5'-Phosphoribosyl)-5-amino-4-imidazolecarboxamide. 1-(5'-Phosphoribosyl)-5-amino-4-(N-succinocarboxamide)-imidazole <=> Fumarate + 1-(5'-Phosphoribosyl)-5-amino-4-imidazolecarboxamide (R04559, EC 4.3.2.2). Catalysed by adenylosuccinate lyase: purB (OBV_37740).
* 1-(5'-Phosphoribosyl)-5-amino-4-imidazolecarboxamide <=> 1-(5'-Phosphoribosyl)-5-formamido-4-imidazolecarboxamide. 10-Formyltetrahydrofolate + 1-(5'-Phosphoribosyl)-5-amino-4-imidazolecarboxamide <=> Tetrahydrofolate + 1-(5'-Phosphoribosyl)-5-formamido-4-imidazolecarboxamide (R04560, EC 2.1.2.3). Catalysed by phosphoribosylaminoimidazolecarboxamide formyltransferase / IMP cyclohydrolase: OBV_06500.
* meso-2,3-Butanediol <=> (S)-Acetoin. meso-2,3-Butanediol + NAD+ <=> (S)-Acetoin + NADH + H+ (R10504, EC 1.1.1.-). Catalysed by (R,R)-butanediol dehydrogenase / meso-butanediol dehydrogenase / diacetyl reductase: OBV_11550.
* D-Fructose <=> D-Fructose 6-phosphate. ATP + D-Fructose <=> ADP + D-Fructose 6-phosphate (R00760, EC 2.7.1.4). Catalysed by fructokinase: frk (OBV_29220).
* (S)-3-Methyl-2-oxopentanoic acid + Enzyme N6-(lipoyl)lysine <=> [Dihydrolipoyllysine-residue (2-methylpropanoyl)transferase] S-(2-methylbutanoyl)dihydrolipoyllysine + CO2 (R04225, EC 1.2.4.4). Catalysed by 2-oxoisovalerate dehydrogenase E1 component: OBV_27000.
* Enzyme N6-(dihydrolipoyl)lysine + NAD+ <=> Enzyme N6-(lipoyl)lysine + NADH + H+ (R07618, EC 1.8.1.4). Catalysed by dihydrolipoyl dehydrogenase: acoL, lpd.

[Other genes on the map]
* ppdK (OBV_45540): pyruvate phosphate dikinase [K01006; EC 2.7.9.1]
* plsX (OBV_25760): acyl-ACP--phosphate acyltransferase [K03621; EC 2.3.1.274]

[Modules complete in this genome]
* Cysteine biosynthesis, serine => cysteine (M00021)
* Tryptophan biosynthesis, chorismate => tryptophan (M00023)
* Histidine biosynthesis, PRPP => histidine (M00026)
* Leucine biosynthesis, 2-oxoisovalerate => 2-oxoisocaproate (M00432)

[Related pathways]
* Glycolysis / Gluconeogenesis; Citrate cycle (TCA cycle); Pentose phosphate pathway; Ascorbate and aldarate metabolism; Arginine biosynthesis; Purine metabolism; Alanine, aspartate and glutamate metabolism; Glycine, serine and threonine metabolism; Monobactam biosynthesis; Cysteine and methionine metabolism; Valine, leucine and isoleucine degradation; Valine, leucine and isoleucine biosynthesis; Lysine biosynthesis; Carbapenem biosynthesis; Histidine metabolism; Tryptophan metabolism; Phenylalanine, tyrosine and tryptophan biosynthesis; Novobiocin biosynthesis; Cyanoamino acid metabolism; Starch and sucrose metabolism; Streptomycin biosynthesis; Glycerolipid metabolism; Glycerophospholipid metabolism; Glyoxylate and dicarboxylate metabolism; Butanoate metabolism; Riboflavin metabolism; Pantothenate and CoA biosynthesis; Terpenoid backbone biosynthesis
